AGORA2 Erysipelotrichaceae nov ERR1203923: Thiamine metabolism
Organism: Erysipelotrichaceae nov ERR1203923
8 reactions and 6 genes.

- 5-amino-1-(5-phospho-D-ribosyl)imidazole + H2O => 4-Amino-5-hydroxymethyl-2-methylpyrimidine + glycolaldehyde + 0.5 O2 + phosphate in the cytosol. 4-amino-5-hydroxymethyl-2-methylpyrimidine synthetase, encoded by ERR1203923.contigs.RAST.CDS.1176.
- 4-Amino-5-hydroxymethyl-2-methylpyrimidine + ATP => 4-Amino-2-methyl-5-phosphomethylpyrimidine + ADP + H+ in the cytosol. hydroxymethylpyrimidine kinase (ATP) (EC 2.7.1.49), encoded by ERR1203923.contigs.RAST.CDS.2647.
- 4-Amino-2-methyl-5-phosphomethylpyrimidine + ATP => 2-Methyl-4-amino-5-hydroxymethylpyrimidine diphosphate + ADP in the cytosol. phosphomethylpyrimidine kinase (EC 2.7.4.7), encoded by ERR1203923.contigs.RAST.CDS.2647.
- 2-Methyl-4-amino-5-hydroxymethylpyrimidine diphosphate + 4-Methyl-5-(2-phosphoethyl)-thiazole + H+ => Diphosphate + Thiamin monophosphate in the cytosol. thiamine-phosphate diphosphorylase (EC 2.5.1.3), encoded by ERR1203923.contigs.RAST.CDS.1299.
- 5-amino-1-(5-phospho-D-ribosyl)imidazole + H2O + NAD+ => 4-Amino-2-methyl-5-phosphomethylpyrimidine + 2 Formate + 3 H+ + NADH in the cytosol. 4-amino-2-methyl-5-phosphomethylpyrimidine synthetase, no gene assigned.
- 4-Methyl-5-(2-hydroxyethyl)-thiazole + ATP => 4-Methyl-5-(2-phosphoethyl)-thiazole + ADP + H+ in the cytosol. hydroxyethylthiazole kinase (EC 2.7.1.50), encoded by ERR1203923.contigs.RAST.CDS.1300.
- ATP + L-cysteine + 1-deoxy-D-xylulose 5-phosphate + L-tyrosine => 4-Hydroxy-benzyl alcohol + 4-Methyl-5-(2-phosphoethyl)-thiazole + L-alanine + AMP + CO2 + H2O + H+ + Diphosphate in the cytosol. thiazole phosphate synthesis, encoded by ERR1203923.contigs.RAST.CDS.3804 and unknown genes.
- ATP + Thiamin => AMP + H+ + Thiamine diphosphate in the cytosol. Thiamin Pyrophosphokinase (Ec 2.7.6.2), encoded by ERR1203923.contigs.RAST.CDS.114.